One subsystem of model_synecho (BioSystemsUM/biomeneco), a genome-scale metabolic model of an organism or community that the file does not name: 7 reactions and 8 genes.

- ATP + H+ + Sulfate → Diphosphate + Adenylyl sulfate in the cytoplasmic. ATP + Sulfate + H+ => Adenylyl sulfate + Diphosphate (EC 2.7.7.4), encoded by WP_010872955.1.
- ATP + Adenylyl sulfate ⇌ ADP + 3'-Phosphoadenylyl sulfate + H+ in the cytoplasmic. ATP + Adenylyl sulfate <=> ADP + 3'-Phosphoadenylyl sulfate (EC 2.7.1.25), encoded by WP_010871586.1.
- Thioredoxin + 3'-Phosphoadenylyl sulfate → Thioredoxin disulfide + Sulfite + Adenosine 3',5'-bisphosphate + H+ in the cytoplasmic. Thioredoxin + 3'-Phosphoadenylyl sulfate => Thioredoxin disulfide + Sulfite + Adenosine 3',5'-bisphosphate (EC 1.8.4.8), encoded by WP_010871439.1.
- 6 Reduced ferredoxin + Sulfite + 6 H+ → 6 Oxidized ferredoxin + 3 H2O + Hydrogen sulfide in the cytoplasmic. 6 H+ + Sulfite + 6 Reduced ferredoxin => 3 H2O + Hydrogen sulfide + 6 Oxidized ferredoxin (EC 1.8.7.1), encoded by WP_010871499.1.
- O-Acetyl-L-serine + Hydrogen sulfide → L-Cysteine + Acetate in the cytoplasmic. O-Acetyl-L-serine + Hydrogen sulfide => L-Cysteine + Acetate (EC 2.5.1.65, 2.5.1.47), encoded by WP_010871292.1 or WP_014407087.1.
- L-Serine + Acetyl-CoA ⇌ O-Acetyl-L-serine + CoA in the cytoplasmic. L-Serine + Acetyl-CoA <=> O-Acetyl-L-serine + CoA (EC 2.3.1.30), encoded by WP_010872790.1.
- Oxygen + S-Sulfanylglutathione + H2O → Sulfite + Glutathione + H+ in the cytoplasmic. S-Sulfanylglutathione + Oxygen + H2O => Glutathione + Sulfite (EC 1.13.11.18), encoded by WP_010872482.1.

Subsystem: Sulfur metabolism